De Novo Triacylglycerol Biosynthesis TG(19:0/21:0/i-16:0) (SMP0101634, PW102674)

Organism: Mus musculus
Category: Metabolite Pathway / Metabolic
Propagated by homology from SMP0033422

Steps:
1. NADH + Dihydroxyacetone phosphate + Hydrogen Ion => NAD + Glycerol 3-phosphate; catalyst: Glycerol-3-phosphate dehydrogenase [NAD(+)], cytoplasmic (Gpd1)
2. Nonadecanoyl-CoA + Glycerol 3-phosphate => Coenzyme A + LPA(19:0/0:0); catalyst: Glycerol-3-phosphate acyltransferase 1, mitochondrial (Gpam)
3. Transport: LPA(19:0/0:0) [Mitochondrial Outer Membrane] => LPA(19:0/0:0) [Endoplasmic Reticulum Membrane]
4. Heneicosanoyl-CoA + LPA(19:0/0:0) => Coenzyme A + PA(19:0/21:0); catalyst: 1-acyl-sn-glycerol-3-phosphate acyltransferase beta (Agpat2)
5. Water + PA(19:0/21:0) => DG(19:0/21:0/0:0) + Phosphate; catalyst: Phosphatidate phosphatase LPIN1 (Lpin1)
6. Isohexadecanoyl-CoA + DG(19:0/21:0/0:0) => Coenzyme A + TG(19:0/21:0/i-16:0); catalyst: Diacylglycerol O-acyltransferase 1 (Dgat1)

Linked pathways:
Glycolysis via Dihydroxyacetone phosphate

Proteins:
Diacylglycerol O-acyltransferase 1 (Dgat1, Q9Z2A7); Glycerol-3-phosphate acyltransferase 1, mitochondrial (Gpam, Q61586); Phosphatidate phosphatase LPIN1 (Lpin1, Q91ZP3); 1-acyl-sn-glycerol-3-phosphate acyltransferase beta (Agpat2, Q8K3K7); Glycerol-3-phosphate dehydrogenase [NAD(+)], cytoplasmic (Gpd1, P13707)

Metabolites:
Coenzyme A; DG(19:0/21:0/0:0); Dihydroxyacetone phosphate; Glycerol 3-phosphate; Heneicosanoyl-CoA; Hydrogen Ion; Isohexadecanoyl-CoA; LPA(19:0/0:0); NAD; NADH; Nonadecanoyl-CoA; PA(19:0/21:0); Phosphate; TG(19:0/21:0/i-16:0); Water

Summary:
A triglyceride (TG, triacylglycerol, TAG, or triacylglyceride) is an ester derived from glycerol and three fatty acids. Triglycerides are the main constituents of body fat in humans and other animals, as well as vegetable fat. They are also present in the blood to enable the bidirectional transference of adipose fat and blood glucose from the liver, and are a major component of human skin oils (Wikipedia). De novo biosynthesis of triglycerides is also known as the phosphatidic acid pathway, and it is mainly associated with the liver and adipose tissue. All membrane-localized enzymes are coloured dark green in the image. First, dihydroxyacetone phosphate (or glycerone phosphate) from glycolysis is used by the cytosolic enzyme glycerol-3-phosphate dehydrogenase [NAD(+)] to synthesize sn-glycerol 3-phosphate. Second, the mitochondrial outer membrane enzyme glycerol-3-phosphate acyltransferase esterifies an acyl-group to the sn-1 position of sn-glycerol 3-phosphate to form 1-acyl-sn-glycerol 3-phosphate (lysophosphatidic acid or LPA). The next three steps are localized to the endoplasmic reticulum membrane. The enzyme 1-acyl-sn-glycerol-3-phosphate acyltransferase converts LPA into phosphatidic acid (1,2-diacyl-sn-glycerol 3-phosphate) by esterifying an acyl-group to the sn-2 position of the glycerol backbone. Next, magnesium-dependent phosphatidate phosphatase catalyzes the conversion of phosphatidic acid into diacylglycerol. Last, the enzyme diacylglycerol O-acyltransferase synthesizes triacylglycerol from diacylglycerol and a fatty acyl-CoA.

References:
PMID 8944226, PMID 3027100, PMID 3755721, PMID 3015943, PMID 11792863, PMID 11138012, PMID 16141072